One subsystem of DF (cumbof/muODE), a genome-scale metabolic model of an organism or community that the file does not name: 5 reactions and 6 genes.

- ATP + Glycerate => H+ + ADP + 2-Phospho-D-glycerate in the cytosol. ATP:(R)-glycerate 2-phosphotransferase (EC 2.7.1.165), encoded by CP102279_1_1507.
- 2-Phospho-D-glycerate <=> 3-Phosphoglycerate in the cytosol. 2-Phospho-D-glycerate 2,3-phosphomutase (EC 5.4.2.12), encoded by CP102279_1_1568.
- H2O + Glycine + 5-10-Methylenetetrahydrofolate <=> L-Serine + Tetrahydrofolate in the cytosol. 5,10-Methylenetetrahydrofolate:glycine hydroxymethyltransferase (EC 2.1.2.1), encoded by CP102279_1_1154 or CP102279_1_23.
- L-Serine + H4MPT => H2O + Glycine + 5,10-Methylenetetrahydromethanopterin in the cytosol. 5,10-methylenetetrahydromethanopterin:glycine hydroxymethyltransferase (EC 2.1.2.1), encoded by CP102279_1_1154 or CP102279_1_23. Closed in the default model.
- NAD + Glycine + Tetrahydrofolate => CO2 + NH3 + NADH + 5-10-Methylenetetrahydrofolate in the cytosol. glycine synthase (EC 1.4.4.2), encoded by CP102279_1_2182 or CP102279_1_26.

Subsystem: photorespiration II